One subsystem of SRR9220417.asm1 (Gibbons-Lab/2021_microbiome_course_data), a genome-scale metabolic model of an organism or community that the file does not name: 3 reactions and 3 genes.
The model file names no subsystems; reactions are grouped by the subsystem or pathway that their identifiers have in BiGG, VMH, KEGG or MetaCyc, so a group may be only a fragment of its pathway.

1. Phosphoribosylamine---glycine ligase, EC 6.3.4.13
   ATP + Glycine + 5-Phospho-beta-D-ribosylamine <=> ADP + N1-(5-Phospho-D-ribosyl)glycinamide + H+ + Phosphate  (cytosol)
   Genes: k141_20_33

2. Phosphoribosylformylglycinamidine cyclo-ligase, EC 6.3.3.1
   ATP + 2-(Formamido)-N1-(5-phospho-D-ribosyl)acetamidine => ADP + 5-amino-1-(5-phospho-D-ribosyl)imidazole + Phosphate + H+  (cytosol)
   Genes: k141_20_22

3. Phosphoribosylaminoimidazole carboxylase  ATP dependent
   5-amino-1-(5-phospho-D-ribosyl)imidazole + ATP + CO2 + H2O => 5-amino-1-(5-phospho-D-ribosyl)imidazole-4-carboxylate + ADP + 2 H+ + Phosphate  (cytosol)
   Genes: k141_20_27

Subsystem: Purine metabolism (De novo)